One subsystem of Cucumber (AsaLap/PlantGEMs), a genome-scale metabolic model of an organism or community that the file does not name: 12 reactions and 22 genes.

1. inositol-1(or 4)-monophosphatase, putative / inositol monophosphatase, putative / IMPase, putative, EC 3.1.3.25
   Inositol 1-phosphate + H2O_c <-> myo-Inositol + Orthophosphate_c  (cytosol)
   Genes: CsGy1G015520.1 or CsGy6G032580.1

2. CDP-diacylglycerol--inositol 3-phosphatidyltransferase / phosphatidylinositol synthase (PIS1), EC 2.7.8.11
   CDP-diacylglycerol + myo-Inositol -> 1-Phosphatidyl-D-myo-inositol + CMP  (cytosol)
   Genes: CsGy2G013480.1 or CsGy2G013480.1

3. phosphatidylinositol 3-kinase (PI3K), EC 2.7.1.137
   ATP_c + 1-Phosphatidyl-D-myo-inositol -> 1-Phosphatidyl-1D-myo-inositol 3-phosphate + ADP_c  (cytosol)
   Genes: CsGy2G017030.1

4. ATPI4K ALPHA (Arabidopsis thaliana phosphatidylinositol 4-kinase alpha); inositol or phosphatidylinositol kinase, EC 2.7.1.67
   ATP_c + 1-Phosphatidyl-D-myo-inositol -> ADP_c + 1-Phosphatidyl-1D-myo-inositol 4-phosphate  (cytosol)
   Genes: CsGy7G010740.1 or CsGy2G012050.1

5. phosphatidylinositol-4-phosphate 5-kinase family protein, EC 2.7.1.68
   1-Phosphatidyl-1D-myo-inositol 4-phosphate + ATP_c -> 1-Phosphatidyl-D-myo-inositol 4,5-bisphosphate + ADP_c  (cytosol)
   Genes: CsGy6G021560.1 or CsGy3G031450.1 or CsGy5G014200.1 or CsGy4G017220.1 or CsGy4G018190.1 or CsGy6G021560.1 or CsGy3G031450.1 or CsGy5G010220.1 or CsGy1G031560.1 or CsGy7G020380.1 or CsGy5G014200.1 or CsGy4G017220.1 or CsGy4G018190.1 or CsGy5G014200.1 or CsGy4G017220.1 or CsGy4G018190.1 or CsGy5G015290.1 or CsGy5G027070.1 or CsGy5G014200.1 or CsGy4G017220.1 or CsGy5G027070.1 or CsGy5G014200.1 or CsGy3G031450.1 or CsGy7G020380.1 or CsGy1G031560.1 or CsGy4G018190.1 or CsGy5G015290.1 or CsGy5G027070.1 or CsGy5G014200.1 or CsGy4G017220.1 or CsGy1G031560.1 or CsGy7G020380.1 or CsGy7G020380.1

6. inositol-1(or 4)-monophosphatase, putative / inositol monophosphatase, putative / IMPase, putative, EC 3.1.3.25
   1D-myo-Inositol 3-phosphate + H2O_c -> myo-Inositol + Orthophosphate_c  (cytosol)
   Genes: CsGy1G015520.1 or CsGy6G032580.1

7. diacylglycerol kinase (ATDGK1), EC 2.7.1.107
   ATP_c + 1,2-Diacyl-sn-glycerol -> ADP_c + Phosphatidate  (cytosol)
   Genes: CsGy1G005720.1

8. phosphatidate cytidylyltransferase / CDP-diglyceride synthetase (CDS1), EC 2.7.7.41
   CTP_c + Phosphatidate -> CDP-diacylglycerol + Pyrophosphate_c  (cytosol)
   Genes: CsGy1G015750.1 or CsGy6G032660.1 or CsGy6G032660.1 or CsGy1G015750.1

9. 3(2),5-bisphosphate nucleotidase, EC 3.1.3.57
   1D-myo-Inositol 1,4-bisphosphate + H2O_c -> myo-Inositol 4-phosphate + Orthophosphate_c  (cytosol)
   Genes: CsGy6G025860.1

10. inositol-1(or 4)-monophosphatase, putative / inositol monophosphatase, putative / IMPase, putative, EC 3.1.3.25
   myo-Inositol 4-phosphate + H2O_c -> myo-Inositol + Orthophosphate_c  (cytosol)
   Genes: CsGy1G015520.1 or CsGy6G032580.1

11. 3(2),5-bisphosphate nucleotidase, EC 3.1.3.57
   1D-myo-Inositol 1,3,4-trisphosphate + H2O_c -> D-myo-Inositol 3,4-bisphosphate + Orthophosphate_c  (cytosol)
   Genes: CsGy6G025860.1

12. expressed protein, EC 3.1.3.67
   Phosphatidylinositol-3,4,5-trisphosphate + H2O_c -> 1-Phosphatidyl-D-myo-inositol 4,5-bisphosphate + Orthophosphate_c  (cytosol)
   Genes: CsGy7G006930.1 or CsGy6G027830.1 or CsGy6G027830.1 or CsGy7G006930.1

Genes: CsGy1G015520.1, CsGy6G032580.1, CsGy1G015750.1, CsGy6G032660.1, CsGy2G013480.1, CsGy1G005720.1, CsGy2G017030.1, CsGy6G025860.1, CsGy6G021560.1, CsGy3G031450.1, CsGy5G014200.1, CsGy4G017220.1, CsGy4G018190.1, CsGy5G010220.1, CsGy1G031560.1, CsGy7G020380.1, CsGy5G015290.1, CsGy5G027070.1, CsGy7G006930.1, CsGy6G027830.1, CsGy7G010740.1, CsGy2G012050.1

Subsystem: Phosphatidylinositol signaling system